A KEGG organism pathway
Organism: Bosea vaviloviae (Prokaryotes > Bacteria > Alphaproteobacteria > Allobosea)
Genes are placed on KEGG's reference pathway by orthology. The organism may not use every step.

[Reaction sequence 1]
(1) Pyruvate => (S)-2-Acetolactate. (S)-2-Acetolactate + CO2 <=> 2 Pyruvate (R00226, EC 2.2.1.6). Catalysed by acetolactate synthase I/II/III large subunit: BHK69_03190, BHK69_10085, BHK69_10120, BHK69_10270, BHK69_24855, BHK69_30365, BHK69_30450; acetolactate synthase I/III small subunit: BHK69_24840.
(2) (S)-2-Acetolactate <=> 3-Hydroxy-3-methyl-2-oxobutanoic acid (R05071, EC 1.1.1.86). Catalysed by ketol-acid reductoisomerase: BHK69_24800.
(3) 3-Hydroxy-3-methyl-2-oxobutanoic acid => (R)-2,3-Dihydroxy-3-methylbutanoate. (R)-2,3-Dihydroxy-3-methylbutanoate + NADP+ <=> 3-Hydroxy-3-methyl-2-oxobutanoic acid + NADPH + H+ (R04440, EC 1.1.1.86). Catalysed by ketol-acid reductoisomerase: BHK69_24800.
* Alternative to steps 2-3: (S)-2-Acetolactate => (R)-2,3-Dihydroxy-3-methylbutanoate. (R)-2,3-Dihydroxy-3-methylbutanoate + NADP+ <=> (S)-2-Acetolactate + NADPH + H+ (R04439, EC 1.1.1.86). Catalysed by ketol-acid reductoisomerase: BHK69_24800.
(4) (R)-2,3-Dihydroxy-3-methylbutanoate => 3-Methyl-2-oxobutanoic acid. (R)-2,3-Dihydroxy-3-methylbutanoate <=> 3-Methyl-2-oxobutanoic acid + H2O (R04441, EC 4.2.1.9). Catalysed by dihydroxy-acid dehydratase: BHK69_13735, BHK69_21405.
(5) 3-Methyl-2-oxobutanoic acid <=> L-Valine. L-Valine + 2-Oxoglutarate <=> 3-Methyl-2-oxobutanoic acid + L-Glutamate (R01214, EC 2.6.1.42). Catalysed by branched-chain amino acid aminotransferase: BHK69_11560, BHK69_26780.
(6) New starting compound: 2-Oxobutanoate => (S)-2-Aceto-2-hydroxybutanoate. Pyruvate + 2-Oxobutanoate <=> (S)-2-Aceto-2-hydroxybutanoate + CO2 (R08648, EC 2.2.1.6). Catalysed by acetolactate synthase I/II/III large subunit: BHK69_03190, BHK69_10085, BHK69_10120, BHK69_10270, BHK69_24855, BHK69_30365, BHK69_30450; acetolactate synthase I/III small subunit: BHK69_24840.
(7) (S)-2-Aceto-2-hydroxybutanoate <=> (R)-3-Hydroxy-3-methyl-2-oxopentanoate (R05069, EC 1.1.1.86). Catalysed by ketol-acid reductoisomerase: BHK69_24800.
(8) (R)-3-Hydroxy-3-methyl-2-oxopentanoate => (R)-2,3-Dihydroxy-3-methylpentanoate. (R)-2,3-Dihydroxy-3-methylpentanoate + NADP+ <=> (R)-3-Hydroxy-3-methyl-2-oxopentanoate + NADPH + H+ (R05068, EC 1.1.1.86). Catalysed by ketol-acid reductoisomerase: BHK69_24800.
(9) (R)-2,3-Dihydroxy-3-methylpentanoate => (S)-3-Methyl-2-oxopentanoic acid. (R)-2,3-Dihydroxy-3-methylpentanoate <=> (S)-3-Methyl-2-oxopentanoic acid + H2O (R05070, EC 4.2.1.9). Catalysed by dihydroxy-acid dehydratase: BHK69_13735, BHK69_21405.
(10) (S)-3-Methyl-2-oxopentanoic acid <=> L-Isoleucine. L-Isoleucine + 2-Oxoglutarate <=> (S)-3-Methyl-2-oxopentanoic acid + L-Glutamate (R02199, EC 2.6.1.42). Catalysed by branched-chain amino acid aminotransferase: BHK69_11560, BHK69_26780.

[Reaction sequence 2]
(1) L-Aspartate => 4-Phospho-L-aspartate. ATP + L-Aspartate <=> ADP + 4-Phospho-L-aspartate (R00480, EC 2.7.2.4). Catalysed by aspartate kinase: BHK69_16335.
(2) 4-Phospho-L-aspartate => L-Aspartate 4-semialdehyde. L-Aspartate 4-semialdehyde + Orthophosphate + NADP+ <=> 4-Phospho-L-aspartate + NADPH + H+ (R02291, EC 1.2.1.11). Catalysed by aspartate-semialdehyde dehydrogenase: BHK69_03820.
(3) L-Aspartate 4-semialdehyde => (2S,4S)-4-Hydroxy-2,3,4,5-tetrahydrodipicolinate. L-Aspartate 4-semialdehyde + Pyruvate <=> (2S,4S)-4-Hydroxy-2,3,4,5-tetrahydrodipicolinate + H2O (R10147, EC 4.3.3.7). Catalysed by 4-hydroxy-tetrahydrodipicolinate synthase: BHK69_00595, BHK69_06195, BHK69_08240, BHK69_08950, BHK69_16675, BHK69_17435, BHK69_23795, BHK69_27370, BHK69_28600, BHK69_28605.
(4) (2S,4S)-4-Hydroxy-2,3,4,5-tetrahydrodipicolinate => 2,3,4,5-Tetrahydrodipicolinate. 2,3,4,5-Tetrahydrodipicolinate + NAD+ + H2O <=> (2S,4S)-4-Hydroxy-2,3,4,5-tetrahydrodipicolinate + NADH + H+ (R04198, EC 1.17.1.8). Catalysed by 4-hydroxy-tetrahydrodipicolinate reductase: BHK69_09460, BHK69_26585. Alternatively: 2,3,4,5-Tetrahydrodipicolinate + NADP+ + H2O <=> (2S,4S)-4-Hydroxy-2,3,4,5-tetrahydrodipicolinate + NADPH + H+ (R04199, EC 1.17.1.8). Catalysed by 4-hydroxy-tetrahydrodipicolinate reductase: BHK69_09460, BHK69_26585.
(5) 2,3,4,5-Tetrahydrodipicolinate => N-Succinyl-2-L-amino-6-oxoheptanedioate. Succinyl-CoA + 2,3,4,5-Tetrahydrodipicolinate + H2O <=> CoA + N-Succinyl-2-L-amino-6-oxoheptanedioate (R04365, EC 2.3.1.117). Catalysed by 2,3,4,5-tetrahydropyridine-2,6-dicarboxylate N-succinyltransferase: BHK69_09130.
(6) N-Succinyl-2-L-amino-6-oxoheptanedioate => N-Succinyl-LL-2,6-diaminoheptanedioate. N-Succinyl-LL-2,6-diaminoheptanedioate + 2-Oxoglutarate <=> N-Succinyl-2-L-amino-6-oxoheptanedioate + L-Glutamate (R04475, EC 2.6.1.17). Catalysed by acetylornithine/N-succinyldiaminopimelate aminotransferase: BHK69_05420; N-succinyldiaminopimelate aminotransferase: BHK69_04925.
(7) N-Succinyl-LL-2,6-diaminoheptanedioate => LL-2,6-Diaminoheptanedioate. N-Succinyl-LL-2,6-diaminoheptanedioate + H2O <=> Succinate + LL-2,6-Diaminoheptanedioate (R02734, EC 3.5.1.18). Catalysed by succinyl-diaminopimelate desuccinylase: BHK69_09535, BHK69_27565.
(8) LL-2,6-Diaminoheptanedioate <=> meso-2,6-Diaminoheptanedioate (R02735, EC 5.1.1.7). Catalysed by diaminopimelate epimerase: BHK69_26460.
(9) meso-2,6-Diaminoheptanedioate => L-Lysine. meso-2,6-Diaminoheptanedioate <=> L-Lysine + CO2 (R00451, EC 4.1.1.20). Catalysed by diaminopimelate decarboxylase: BHK69_00855.

[Reaction sequence 3 (genes listed for only part of it)]
(1) L-Aspartate => 4-Phospho-L-aspartate. Reaction R00480 (BHK69_16335), as in step 1 of reaction sequence 2.
(2) 4-Phospho-L-aspartate => L-Aspartate 4-semialdehyde. Reaction R02291 (BHK69_03820), as in step 2 of reaction sequence 2.
(3) L-Aspartate 4-semialdehyde => L-Homoserine. L-Homoserine + NAD+ <=> L-Aspartate 4-semialdehyde + NADH + H+ (R01773, EC 1.1.1.3). Catalysed by homoserine dehydrogenase: BHK69_17290. Alternatively: L-Homoserine + NADP+ <=> L-Aspartate 4-semialdehyde + NADPH + H+ (R01775, EC 1.1.1.3). Catalysed by homoserine dehydrogenase: BHK69_17290.
(4) L-Homoserine => O-Succinyl-L-homoserine. Succinyl-CoA + L-Homoserine <=> CoA + O-Succinyl-L-homoserine (R01777, EC 2.3.1.46). Catalysed by homoserine O-acetyltransferase/O-succinyltransferase: BHK69_09155, BHK69_10205, BHK69_21940.
(5) O-Succinyl-L-homoserine => L-Cystathionine. O-Succinyl-L-homoserine + L-Cysteine <=> L-Cystathionine + Succinate (R03260, EC 2.5.1.48). Catalysed by cystathionine gamma-synthase: BHK69_02120, BHK69_07560.
(6) From the product of step 3: L-Homoserine => O-Phospho-L-homoserine. ATP + L-Homoserine <=> ADP + O-Phospho-L-homoserine (R01771, EC 2.7.1.39). Catalysed by homoserine kinase type II: BHK69_10945.
(7) O-Phospho-L-homoserine => L-Cystathionine. Reaction R13363. No gene is listed for this step.
(8) L-Cystathionine => L-Homocysteine. L-Cystathionine + H2O <=> L-Homocysteine + Ammonia + Pyruvate (R01286, EC 4.4.1.13). Catalysed by cysteine-S-conjugate beta-lyase: BHK69_18305, BHK69_27465; cysteine-S-conjugate beta-lyase: BHK69_11845.
(9) L-Homocysteine => L-Methionine. 5-Methyltetrahydrofolate + L-Homocysteine <=> Tetrahydrofolate + L-Methionine (R00946, EC 2.1.1.13). Catalysed by 5-methyltetrahydrofolate--homocysteine methyltransferase: BHK69_25375.

[Reaction sequence 4]
(1) 5-Phospho-alpha-D-ribose 1-diphosphate => 1-(5-Phospho-D-ribosyl)-ATP. 1-(5-Phospho-D-ribosyl)-ATP + Diphosphate <=> ATP + 5-Phospho-alpha-D-ribose 1-diphosphate (R01071, EC 2.4.2.17). Catalysed by ATP phosphoribosyltransferase: BHK69_12040; ATP phosphoribosyltransferase regulatory subunit: BHK69_12035.
(2) 1-(5-Phospho-D-ribosyl)-ATP => Phosphoribosyl-AMP. 1-(5-Phospho-D-ribosyl)-ATP + H2O <=> Phosphoribosyl-AMP + Diphosphate (R04035, EC 3.6.1.31). Catalysed by phosphoribosyl-ATP pyrophosphohydrolase: BHK69_04895, BHK69_29340.
(3) Phosphoribosyl-AMP => 5-(5-Phospho-D-ribosylaminoformimino)-1-(5-phosphoribosyl)-imidazole-4-carboxamide. Phosphoribosyl-AMP + H2O <=> 5-(5-Phospho-D-ribosylaminoformimino)-1-(5-phosphoribosyl)-imidazole-4-carboxamide (R04037, EC 3.5.4.19). Catalysed by phosphoribosyl-AMP cyclohydrolase: BHK69_30565.
(4) 5-(5-Phospho-D-ribosylaminoformimino)-1-(5-phosphoribosyl)-imidazole-4-carboxamide <=> N-(5'-Phospho-D-1'-ribulosylformimino)-5-amino-1-(5''-phospho-D-ribosyl)-4-imidazolecarboxamide (R04640, EC 5.3.1.16). Catalysed by phosphoribosylformimino-5-aminoimidazole carboxamide ribotide isomerase: BHK69_04880.
(5) N-(5'-Phospho-D-1'-ribulosylformimino)-5-amino-1-(5''-phospho-D-ribosyl)-4-imidazolecarboxamide => D-erythro-1-(Imidazol-4-yl)glycerol 3-phosphate. N-(5'-Phospho-D-1'-ribulosylformimino)-5-amino-1-(5''-phospho-D-ribosyl)-4-imidazolecarboxamide + L-Glutamine <=> D-erythro-1-(Imidazol-4-yl)glycerol 3-phosphate + 1-(5'-Phosphoribosyl)-5-amino-4-imidazolecarboxamide + L-Glutamate (R04558, EC 4.3.2.10). Catalysed by imidazole glycerol-phosphate synthase subunit HisF: BHK69_04890; imidazole glycerol-phosphate synthase subunit HisH: BHK69_04875.
(6) D-erythro-1-(Imidazol-4-yl)glycerol 3-phosphate => 3-(Imidazol-4-yl)-2-oxopropyl phosphate. D-erythro-1-(Imidazol-4-yl)glycerol 3-phosphate <=> 3-(Imidazol-4-yl)-2-oxopropyl phosphate + H2O (R03457, EC 4.2.1.19). Catalysed by imidazoleglycerol-phosphate dehydratase: BHK69_04865.
(7) 3-(Imidazol-4-yl)-2-oxopropyl phosphate => L-Histidinol phosphate. L-Histidinol phosphate + 2-Oxoglutarate <=> 3-(Imidazol-4-yl)-2-oxopropyl phosphate + L-Glutamate (R03243, EC 2.6.1.9). Catalysed by histidinol-phosphate aminotransferase: BHK69_10215, BHK69_29265.
(8) L-Histidinol phosphate => L-Histidinol. L-Histidinol phosphate + H2O <=> L-Histidinol + Orthophosphate (R03013, EC 3.1.3.15). Catalysed by histidinol-phosphatase: BHK69_00970.
(9) L-Histidinol => L-Histidinal. L-Histidinol + NAD+ <=> L-Histidinal + NADH + H+ (R03012, EC 1.1.1.23). Catalysed by histidinol dehydrogenase: BHK69_25665.
(10) L-Histidinal => L-Histidine. L-Histidinal + H2O + NAD+ <=> L-Histidine + NADH + H+ (R01163, EC 1.1.1.23). Catalysed by histidinol dehydrogenase: BHK69_25665.

[Reaction sequence 5]
(1) Chorismate => Anthranilate. Chorismate + Ammonia <=> Anthranilate + Pyruvate + H2O (R00985, EC 4.1.3.27). Catalysed by anthranilate synthase component I: BHK69_20130; anthranilate synthase component II: BHK69_20135. Alternatively: Chorismate + L-Glutamine <=> Anthranilate + Pyruvate + L-Glutamate (R00986, EC 4.1.3.27). Catalysed by anthranilate synthase component I: BHK69_20130; anthranilate synthase component II: BHK69_20135.
(2) Anthranilate => N-(5-Phospho-D-ribosyl)anthranilate. N-(5-Phospho-D-ribosyl)anthranilate + Diphosphate <=> Anthranilate + 5-Phospho-alpha-D-ribose 1-diphosphate (R01073, EC 2.4.2.18). Catalysed by anthranilate phosphoribosyltransferase: BHK69_20140.
(3) N-(5-Phospho-D-ribosyl)anthranilate <=> 1-(2-Carboxyphenylamino)-1-deoxy-D-ribulose 5-phosphate (R03509, EC 5.3.1.24). Catalysed by phosphoribosylanthranilate isomerase: BHK69_05855.
(4) 1-(2-Carboxyphenylamino)-1-deoxy-D-ribulose 5-phosphate => Indoleglycerol phosphate. 1-(2-Carboxyphenylamino)-1-deoxy-D-ribulose 5-phosphate <=> Indoleglycerol phosphate + CO2 + H2O (R03508, EC 4.1.1.48). Catalysed by indole-3-glycerol phosphate synthase: BHK69_20145.
(5) Indoleglycerol phosphate => L-Tryptophan. L-Serine + Indoleglycerol phosphate <=> L-Tryptophan + D-Glyceraldehyde 3-phosphate + H2O (R02722, EC 4.2.1.20). Catalysed by tryptophan synthase alpha chain: BHK69_05885; tryptophan synthase beta chain: BHK69_05860.

[Reaction sequence 6]
(1) L-Glutamate => N-Acetyl-L-glutamate. Acetyl-CoA + L-Glutamate <=> CoA + N-Acetyl-L-glutamate (R00259, EC 2.3.1.1). Catalysed by glutamate N-acetyltransferase / amino-acid N-acetyltransferase: BHK69_01405; N-acetylglutamate synthase: BHK69_01650.
(2) N-Acetyl-L-glutamate => N-Acetyl-L-glutamate 5-phosphate. ATP + N-Acetyl-L-glutamate <=> ADP + N-Acetyl-L-glutamate 5-phosphate (R02649, EC 2.7.2.8). Catalysed by acetylglutamate kinase: BHK69_05270.
(3) N-Acetyl-L-glutamate 5-phosphate => N-Acetyl-L-glutamate 5-semialdehyde. N-Acetyl-L-glutamate 5-semialdehyde + Orthophosphate + NADP+ <=> N-Acetyl-L-glutamate 5-phosphate + NADPH + H+ (R03443, EC 1.2.1.38). Catalysed by N-acetyl-gamma-glutamyl-phosphate reductase: BHK69_17220.
(4) N-Acetyl-L-glutamate 5-semialdehyde => N-Acetylornithine. N-Acetylornithine + 2-Oxoglutarate <=> N-Acetyl-L-glutamate 5-semialdehyde + L-Glutamate (R02283, EC 2.6.1.11). Catalysed by acetylornithine/N-succinyldiaminopimelate aminotransferase: BHK69_05420.
(5) N-Acetylornithine => L-Ornithine. N-Acetylornithine + H2O <=> Acetate + L-Ornithine (R00669, EC 3.5.1.16). Catalysed by acetylornithine deacetylase: BHK69_05435, BHK69_05510, BHK69_06795, BHK69_08010, BHK69_10500, BHK69_27540. Alternatively: N-Acetylornithine + L-Glutamate <=> L-Ornithine + N-Acetyl-L-glutamate (R02282, EC 2.3.1.35). Catalysed by glutamate N-acetyltransferase / amino-acid N-acetyltransferase: BHK69_01405.

[Reaction sequence 7]
(1) Glycerone phosphate <=> D-Glyceraldehyde 3-phosphate. D-Glyceraldehyde 3-phosphate <=> Glycerone phosphate (R01015, EC 5.3.1.1). Catalysed by triosephosphate isomerase (TIM): BHK69_20120.
(2) D-Glyceraldehyde 3-phosphate <=> 3-Phospho-D-glyceroyl phosphate. D-Glyceraldehyde 3-phosphate + Orthophosphate + NAD+ <=> 3-Phospho-D-glyceroyl phosphate + NADH + H+ (R01061, EC 1.2.1.12). Catalysed by glyceraldehyde 3-phosphate dehydrogenase (phosphorylating): BHK69_28050.
(3) 3-Phospho-D-glyceroyl phosphate <=> 3-Phospho-D-glycerate. ATP + 3-Phospho-D-glycerate <=> ADP + 3-Phospho-D-glyceroyl phosphate (R01512, EC 2.7.2.3). Catalysed by phosphoglycerate kinase: BHK69_28065.
(4) 3-Phospho-D-glycerate <=> 2-Phospho-D-glycerate. 2-Phospho-D-glycerate <=> 3-Phospho-D-glycerate (R01518, EC 5.4.2.12). Catalysed by 2,3-bisphosphoglycerate-independent phosphoglycerate mutase: BHK69_27890.
(5) 2-Phospho-D-glycerate <=> Phosphoenolpyruvate. 2-Phospho-D-glycerate <=> Phosphoenolpyruvate + H2O (R00658, EC 4.2.1.11). Catalysed by enolase 1/2/3: BHK69_20905.
(6) Phosphoenolpyruvate => Pyruvate. ATP + Pyruvate <=> ADP + Phosphoenolpyruvate (R00200, EC 2.7.1.40). Catalysed by pyruvate kinase: BHK69_01295.

[Reaction sequence 8]
(1) D-Fructose 6-phosphate + D-Glyceraldehyde 3-phosphate <=> D-Erythrose 4-phosphate + D-Xylulose 5-phosphate (R01067, EC 2.2.1.1). Catalysed by transketolase: BHK69_01915, BHK69_01920, BHK69_07175, BHK69_07180, BHK69_28045, BHK69_30485, BHK69_30490.
(2) D-Erythrose 4-phosphate + D-Fructose 6-phosphate <=> Sedoheptulose 7-phosphate + D-Glyceraldehyde 3-phosphate. Sedoheptulose 7-phosphate + D-Glyceraldehyde 3-phosphate <=> D-Erythrose 4-phosphate + D-Fructose 6-phosphate (R08575, EC 2.2.1.2). Catalysed by transaldolase: BHK69_10075.
(3) Sedoheptulose 7-phosphate + D-Glyceraldehyde 3-phosphate <=> D-Ribose 5-phosphate + D-Xylulose 5-phosphate (R01641, EC 2.2.1.1). Catalysed by transketolase: BHK69_01915, BHK69_01920, BHK69_07175, BHK69_07180, BHK69_28045, BHK69_30485, BHK69_30490.
(4) D-Xylulose 5-phosphate <=> D-Ribulose 5-phosphate. D-Ribulose 5-phosphate <=> D-Xylulose 5-phosphate (R01529, EC 5.1.3.1). Catalysed by ribulose-phosphate 3-epimerase: BHK69_24030.
(5) D-Ribulose 5-phosphate <=> D-Ribose 5-phosphate. D-Ribose 5-phosphate <=> D-Ribulose 5-phosphate (R01056, EC 5.3.1.6). Catalysed by ribose 5-phosphate isomerase A: BHK69_15555; ribose 5-phosphate isomerase B: BHK69_15345.

[Reaction sequence 9]
(1) Oxaloacetate + Acetyl-CoA => Citrate. Citrate + CoA <=> Acetyl-CoA + H2O + Oxaloacetate (R00351, EC 2.3.3.1). Catalysed by citrate synthase: BHK69_10465, BHK69_10470, BHK69_20175.
(2) Citrate => Isocitrate. Citrate <=> cis-Aconitate + H2O (R01325, EC 4.2.1.3). Catalysed by aconitate hydratase: BHK69_04285, BHK69_29580, BHK69_30460. Then: Isocitrate <=> cis-Aconitate + H2O (R01900, EC 4.2.1.3). Catalysed by aconitate hydratase: BHK69_04285, BHK69_29580, BHK69_30460. Alternatively: Citrate <=> Isocitrate (R01324, EC 4.2.1.3). Catalysed by aconitate hydratase: BHK69_04285, BHK69_29580, BHK69_30460.
(3) Isocitrate => 2-Oxoglutarate. Isocitrate + NADP+ <=> Oxalosuccinate + NADPH + H+ (R01899, EC 1.1.1.42). Catalysed by isocitrate dehydrogenase: BHK69_24390. Then: Oxalosuccinate <=> 2-Oxoglutarate + CO2 (R00268, EC 1.1.1.42). Catalysed by isocitrate dehydrogenase: BHK69_24390. Alternatively: Isocitrate + NADP+ <=> 2-Oxoglutarate + CO2 + NADPH + H+ (R00267, EC 1.1.1.42). Catalysed by isocitrate dehydrogenase: BHK69_24390. Alternatively: Isocitrate + NAD+ <=> 2-Oxoglutarate + CO2 + NADH + H+ (R00709, EC 1.1.1.41). Catalysed by isocitrate dehydrogenase (NAD+): BHK69_30455.

[Reaction sequence 10]
(1) 3-Phospho-D-glycerate <=> 3-Phosphonooxypyruvate. 3-Phospho-D-glycerate + NAD+ <=> 3-Phosphonooxypyruvate + NADH + H+ (R01513, EC 1.1.1.95). Catalysed by D-3-phosphoglycerate dehydrogenase / 2-oxoglutarate reductase: BHK69_00665, BHK69_01360.
(2) 3-Phosphonooxypyruvate <=> O-Phospho-L-serine. O-Phospho-L-serine + 2-Oxoglutarate <=> 3-Phosphonooxypyruvate + L-Glutamate (R04173, EC 2.6.1.52). Catalysed by phosphoserine aminotransferase: BHK69_00660.
(3) O-Phospho-L-serine => L-Serine. O-Phospho-L-serine + H2O <=> L-Serine + Orthophosphate (R00582, EC 3.1.3.3). Catalysed by phosphoserine phosphatase: BHK69_24870.

[Reaction sequence 11]
(1) L-Glutamate => L-Glutamyl 5-phosphate. ATP + L-Glutamate <=> ADP + L-Glutamyl 5-phosphate (R00239, EC 2.7.2.11). Catalysed by glutamate 5-kinase: BHK69_29295.
(2) L-Glutamyl 5-phosphate => L-Glutamate 5-semialdehyde. L-Glutamate 5-semialdehyde + Orthophosphate + NADP+ <=> L-Glutamyl 5-phosphate + NADPH + H+ (R03313, EC 1.2.1.41). Catalysed by glutamate-5-semialdehyde dehydrogenase: BHK69_29300.
(3) L-Glutamate 5-semialdehyde => (S)-1-Pyrroline-5-carboxylate. L-Glutamate 5-semialdehyde <=> (S)-1-Pyrroline-5-carboxylate + H2O (R03314). Non-enzymatic.
(4) (S)-1-Pyrroline-5-carboxylate => L-Proline. L-Proline + NADP+ <=> (S)-1-Pyrroline-5-carboxylate + NADPH + H+ (R01251, EC 1.5.1.2). Catalysed by pyrroline-5-carboxylate reductase: BHK69_26850.

[Reaction sequence 12]
(1) Carbamoyl phosphate + L-Ornithine => L-Citrulline. Carbamoyl phosphate + L-Ornithine <=> Orthophosphate + L-Citrulline (R01398, EC 2.1.3.3). Catalysed by ornithine carbamoyltransferase: BHK69_05425.
(2) L-Citrulline + L-Aspartate => N-(L-Arginino)succinate. ATP + L-Citrulline + L-Aspartate <=> AMP + Diphosphate + N-(L-Arginino)succinate (R01954, EC 6.3.4.5). Catalysed by argininosuccinate synthase: BHK69_07740.
(3) N-(L-Arginino)succinate => L-Arginine + Fumarate. N-(L-Arginino)succinate <=> Fumarate + L-Arginine (R01086, EC 4.3.2.1). Catalysed by argininosuccinate lyase: BHK69_00860, BHK69_02895, BHK69_06690, BHK69_08945, BHK69_14490, BHK69_20695.

[Reaction sequence 13]
(1) L-Serine => O-Acetyl-L-serine. L-Serine + Acetyl-CoA <=> O-Acetyl-L-serine + CoA (R00586, EC 2.3.1.30). Catalysed by serine O-acetyltransferase: BHK69_23575.
(2) O-Acetyl-L-serine + Hydrogen sulfide => L-Cysteine. O-Acetyl-L-serine + Hydrogen sulfide <=> L-Cysteine + Acetate (R00897, EC 2.5.1.47). Catalysed by cysteine synthase: BHK69_00165, BHK69_05185, BHK69_11830, BHK69_29875.

[Reaction sequence 14 (genes listed for only part of it)]
(1) Phosphoenolpyruvate + D-Erythrose 4-phosphate => 2-Dehydro-3-deoxy-D-arabino-heptonate 7-phosphate. Phosphoenolpyruvate + D-Erythrose 4-phosphate + H2O <=> 2-Dehydro-3-deoxy-D-arabino-heptonate 7-phosphate + Orthophosphate (R01826, EC 2.5.1.54). Catalysed by 3-deoxy-7-phosphoheptulonate synthase: BHK69_15630.
(2) 2-Dehydro-3-deoxy-D-arabino-heptonate 7-phosphate => 3-Dehydroquinate. Reaction R03083. No gene is listed for this step.
(3) 3-Dehydroquinate => 3-Dehydroshikimate. 3-Dehydroquinate <=> 3-Dehydroshikimate + H2O (R03084, EC 4.2.1.10). Catalysed by 3-dehydroquinate dehydratase II: BHK69_05715, BHK69_19215, BHK69_26110.
(4) 3-Dehydroshikimate => Shikimate. Shikimate + NADP+ <=> 3-Dehydroshikimate + NADPH + H+ (R02413, EC 1.1.1.25). Catalysed by shikimate dehydrogenase: BHK69_03285, BHK69_04635.
(5) Shikimate => Shikimate 3-phosphate. ATP + Shikimate <=> ADP + Shikimate 3-phosphate (R02412, EC 2.7.1.71). Catalysed by shikimate kinase: BHK69_01725.
(6) Shikimate 3-phosphate => 5-O-(1-Carboxyvinyl)-3-phosphoshikimate. Phosphoenolpyruvate + Shikimate 3-phosphate <=> Orthophosphate + 5-O-(1-Carboxyvinyl)-3-phosphoshikimate (R03460, EC 2.5.1.19). Catalysed by 3-phosphoshikimate 1-carboxyvinyltransferase: BHK69_05555, BHK69_16745.
(7) 5-O-(1-Carboxyvinyl)-3-phosphoshikimate => Chorismate. 5-O-(1-Carboxyvinyl)-3-phosphoshikimate <=> Chorismate + Orthophosphate (R01714, EC 4.2.3.5). Catalysed by chorismate synthase: BHK69_27640.

[Reaction sequence 15 (genes listed for only part of it)]
(1) Pyruvate => (R)-2-Methylmalate. Reaction R07399. No gene is listed for this step.
(2) (R)-2-Methylmalate => 2-Methylmaleate. (R)-2-Methylmalate <=> 2-Methylmaleate + H2O (R03896, EC 4.2.1.35). Catalysed by 3-isopropylmalate/(R)-2-methylmalate dehydratase large subunit: BHK69_26510, BHK69_28850; 3-isopropylmalate/(R)-2-methylmalate dehydratase small subunit: BHK69_26540, BHK69_28845.
(3) 2-Methylmaleate => D-erythro-3-Methylmalate. 2-Methylmaleate + H2O <=> D-erythro-3-Methylmalate (R03898, EC 4.2.1.35). Catalysed by 3-isopropylmalate/(R)-2-methylmalate dehydratase large subunit: BHK69_26510, BHK69_28850; 3-isopropylmalate/(R)-2-methylmalate dehydratase small subunit: BHK69_26540, BHK69_28845.
(4) D-erythro-3-Methylmalate => 2-Oxobutanoate. 2-Oxobutanoate + CO2 + NADH + H+ <=> D-erythro-3-Methylmalate + NAD+ (R00994, EC 1.1.1.85). Catalysed by 3-isopropylmalate dehydrogenase: BHK69_00020, BHK69_26290.

[Further reactions]
* N-Acetyl-L-citrulline => L-Citrulline. N-Acetyl-L-citrulline + H2O <=> Acetate + L-Citrulline (R09107, EC 3.5.1.16). Catalysed by acetylornithine deacetylase: BHK69_05435, BHK69_05510, BHK69_06795, BHK69_08010, BHK69_10500, BHK69_27540.
* L-Threonine => 2-Oxobutanoate. L-Threonine <=> 2-Oxobutanoate + Ammonia (R00996, EC 4.3.1.19). Catalysed by threonine dehydratase: BHK69_04055, BHK69_10495, BHK69_14655, BHK69_16845, BHK69_22755.
* L-Methionine => S-Adenosyl-L-methionine. Orthophosphate + Diphosphate + S-Adenosyl-L-methionine <=> ATP + L-Methionine + H2O (R00177, EC 2.5.1.6). Catalysed by S-adenosylmethionine synthetase: BHK69_04785.
* L-Arginine => L-Ornithine + Urea. L-Arginine + H2O <=> L-Ornithine + Urea (R00551, EC 3.5.3.1). Catalysed by arginase: BHK69_29505.
* O-Phospho-L-homoserine => L-Threonine. O-Phospho-L-homoserine + H2O <=> L-Threonine + Orthophosphate (R01466, EC 4.2.3.1). Catalysed by threonine synthase: BHK69_02915, BHK69_11010, BHK69_31130.
* D-Fructose 1,6-bisphosphate <=> D-Glyceraldehyde 3-phosphate. D-Fructose 1,6-bisphosphate <=> Glycerone phosphate + D-Glyceraldehyde 3-phosphate (R01068, EC 4.1.2.13). Catalysed by fructose-bisphosphate aldolase, class II: BHK69_28080, BHK69_29550.
* Prephenate => Phenylpyruvate. Prephenate <=> Phenylpyruvate + H2O + CO2 (R01373, EC 4.2.1.51, 4.2.1.91). Catalysed by cyclohexadienyl dehydratase: BHK69_04885; prephenate dehydratase: BHK69_10010.
* Phenylpyruvate => L-Phenylalanine. L-Phenylalanine + 2-Oxoglutarate <=> Phenylpyruvate + L-Glutamate (R00694, EC 2.6.1.1, 2.6.1.9). Catalysed by aspartate aminotransferase: BHK69_17075, BHK69_17405, BHK69_21550, BHK69_26350; histidinol-phosphate aminotransferase: BHK69_10215, BHK69_29265.
* Prephenate => 3-(4-Hydroxyphenyl)pyruvate. Prephenate + NAD+ <=> 3-(4-Hydroxyphenyl)pyruvate + CO2 + NADH + H+ (R01728, EC 1.3.1.12). Catalysed by cyclohexadieny/prephenate dehydrogenase: BHK69_10220; prephenate dehydrogenase: BHK69_26125.
* 3-(4-Hydroxyphenyl)pyruvate => L-Tyrosine. L-Tyrosine + 2-Oxoglutarate <=> 3-(4-Hydroxyphenyl)pyruvate + L-Glutamate (R00734, EC 2.6.1.1, 2.6.1.9). Catalysed by aspartate aminotransferase: BHK69_17075, BHK69_17405, BHK69_21550, BHK69_26350; histidinol-phosphate aminotransferase: BHK69_10215, BHK69_29265.
* L-Arogenate => L-Tyrosine. L-Arogenate + NAD+ <=> L-Tyrosine + CO2 + NADH + H+ (R00732, EC 1.3.1.43). Catalysed by cyclohexadieny/prephenate dehydrogenase: BHK69_10220.
* L-Arogenate => L-Phenylalanine. L-Arogenate <=> L-Phenylalanine + H2O + CO2 (R00691, EC 4.2.1.51, 4.2.1.91). Catalysed by cyclohexadienyl dehydratase: BHK69_04885; prephenate dehydratase: BHK69_10010.
* D-Ribose 5-phosphate => 5-Phospho-alpha-D-ribose 1-diphosphate. ATP + D-Ribose 5-phosphate <=> AMP + 5-Phospho-alpha-D-ribose 1-diphosphate (R01049, EC 2.7.6.1). Catalysed by ribose-phosphate pyrophosphokinase: BHK69_26870.
* Pyruvate => Oxaloacetate. ATP + Pyruvate + HCO3- <=> ADP + Orthophosphate + Oxaloacetate (R00344, EC 6.4.1.1). Catalysed by pyruvate carboxylase: BHK69_29915.
* 3-Methyl-2-oxobutanoic acid => alpha-Isopropylmalate. alpha-Isopropylmalate + CoA <=> Acetyl-CoA + 3-Methyl-2-oxobutanoic acid + H2O (R01213, EC 2.3.3.13). Catalysed by 2-isopropylmalate synthase: BHK69_15735, BHK69_24715.
* alpha-Isopropylmalate => (2R,3S)-3-Isopropylmalate. (2R,3S)-3-Isopropylmalate <=> alpha-Isopropylmalate (R10170, EC 4.2.1.33). Catalysed by 3-isopropylmalate/(R)-2-methylmalate dehydratase large subunit: BHK69_26510, BHK69_28850; 3-isopropylmalate/(R)-2-methylmalate dehydratase small subunit: BHK69_26540, BHK69_28845.
* (2R,3S)-3-Isopropylmalate => 4-Methyl-2-oxopentanoate. (2R,3S)-3-Isopropylmalate + NAD+ <=> 4-Methyl-2-oxopentanoate + CO2 + NADH + H+ (R10052, EC 1.1.1.85). Catalysed by 3-isopropylmalate dehydrogenase: BHK69_00020, BHK69_26290.
* L-Aspartate <=> Oxaloacetate. L-Aspartate + 2-Oxoglutarate <=> Oxaloacetate + L-Glutamate (R00355, EC 2.6.1.1). Catalysed by aspartate aminotransferase: BHK69_17075, BHK69_17405, BHK69_21550, BHK69_26350.
* L-Glutamate => L-Glutamine. ATP + L-Glutamate + Ammonia <=> ADP + Orthophosphate + L-Glutamine (R00253, EC 6.3.1.2). Catalysed by glutamine synthetase: BHK69_19425.
* L-Glutamine => L-Glutamate. 2 L-Glutamate + NADP+ <=> L-Glutamine + 2-Oxoglutarate + NADPH + H+ (R00114, EC 1.4.1.13). Catalysed by glutamate synthase (NADPH) large chain: BHK69_00945; glutamate synthase (NADPH) small chain: gltD (BHK69_00940).
* L-Threonine <=> Glycine. L-Threonine <=> Glycine + Acetaldehyde (R00751, EC 4.1.2.48). Catalysed by threonine aldolase: BHK69_00950.
* Glycine <=> L-Serine. 5,10-Methylenetetrahydrofolate + Glycine + H2O <=> Tetrahydrofolate + L-Serine (R00945, EC 2.1.2.1). Catalysed by glycine hydroxymethyltransferase: glyA (BHK69_16895), BHK69_23565.
* L-Serine => Pyruvate. L-Serine <=> Pyruvate + Ammonia (R00220, EC 4.3.1.19). Catalysed by threonine dehydratase: BHK69_04055, BHK69_10495, BHK69_14655, BHK69_16845, BHK69_22755.
* (S)-1-Pyrroline-5-carboxylate => L-Proline. L-Proline + NAD+ <=> (S)-1-Pyrroline-5-carboxylate + NADH + H+ (R01248, EC 1.5.1.2). Catalysed by pyrroline-5-carboxylate reductase: BHK69_26850.
* O-Phospho-L-serine => L-Cysteine. O-Phospho-L-serine + Hydrogen sulfide <=> L-Cysteine + Orthophosphate (R07274, EC 2.5.1.47). Catalysed by cysteine synthase: BHK69_00165, BHK69_05185, BHK69_11830, BHK69_29875.
* L-Histidinol => L-Histidine. L-Histidinol + 2 NAD+ + H2O <=> L-Histidine + 2 NADH + 2 H+ (R01158, EC 1.1.1.23). Catalysed by histidinol dehydrogenase: BHK69_25665.
* L-Leucine <=> 4-Methyl-2-oxopentanoate. L-Leucine + 2-Oxoglutarate <=> 4-Methyl-2-oxopentanoate + L-Glutamate (R01090, EC 2.6.1.42). Catalysed by branched-chain amino acid aminotransferase: BHK69_11560, BHK69_26780.

The pathway described above: Biosynthesis of amino acids - Bosea vaviloviae
KEGG pathway bvv01230
Class: Pathway map

[Modules complete in this genome]
* Valine/isoleucine biosynthesis, pyruvate => valine / 2-oxobutanoate => isoleucine (M00019)
* Serine biosynthesis, glycerate-3P => serine (M00020)
* Cysteine biosynthesis, serine => cysteine (M00021)
* Tryptophan biosynthesis, chorismate => tryptophan (M00023)
* Histidine biosynthesis, PRPP => histidine (M00026)
* Ornithine biosynthesis, glutamate => ornithine (M00028)
* Citrate cycle, first carbon oxidation, oxaloacetate => 2-oxoglutarate (M00010)
* Glycolysis, core module involving three-carbon compounds (M00002)
* PRPP biosynthesis, ribose-5P => PRPP (M00005)
* Pentose phosphate pathway, non-oxidative phase, fructose-6P => ribose-5P (M00007)
* Proline biosynthesis, glutamate => proline (M00015)
* Lysine biosynthesis, succinyl-DAP pathway, aspartate => lysine (M00016)
* Methionine biosynthesis, aspartate => homoserine => methionine (M00017)
* Threonine biosynthesis, aspartate => homoserine => threonine (M00018)
* Isoleucine biosynthesis, threonine => 2-oxobutanoate => isoleucine (M00570)
* Leucine biosynthesis, 2-oxoisovalerate => 2-oxoisocaproate (M00432)
* Arginine biosynthesis, ornithine => arginine (M00844)
